AGORA 1.03 Ruminococcus obeum A2-162: Glutamate metabolism
Organism: Ruminococcus obeum A2-162
5 reactions and 9 genes.

- D-Glutamate <-> L-glutamate(1-) in the cytosol. glutamate racemase (EC 5.1.1.3), encoded by 657314.3.peg.1112.
- ATP + L-glutamate(1-) + Ammonium -> ADP + L-glutamine + H+ + phosphate in the cytosol. Glutamine Synthetase (EC 6.3.1.2), encoded by 657314.3.peg.2010 or 657314.3.peg.3016 or 657314.3.peg.3030.
- 2 L-glutamate(1-) + NADP+ <-> 2-Oxoglutarate + L-glutamine + H+ + NADPH in the cytosol. L-Glutamate:NADP+ oxidoreductase (transaminating), encoded by (657314.3.peg.2661 and 657314.3.peg.2948) or (657314.3.peg.2661 and 657314.3.peg.2948 and 657314.3.peg.3026 and 657314.3.peg.3027) or (657314.3.peg.3026 and 657314.3.peg.3027).
- L-glutamate(1-) + H2O + NADP+ <-> 2-Oxoglutarate + H+ + NADPH + Ammonium in the cytosol. glutamate dehydrogenase (NADP) (EC 1.4.1.13, 1.4.1.3, 1.4.1.4), encoded by 657314.3.peg.2181.
- 2-Oxoglutarate + L-glutamine + H+ + NADPH -> 2 L-glutamate(1-) + NADP+ in the cytosol. glutamate synthase (NADPH) (EC 1.4.1.13), encoded by 657314.3.peg.2661 or ((657314.3.peg.2948 or 657314.3.peg.3026) and 657314.3.peg.3027).

Genes: 657314.3.peg.2010, 657314.3.peg.3016, 657314.3.peg.3030, 657314.3.peg.2181, 657314.3.peg.2661, 657314.3.peg.2948, 657314.3.peg.3026, 657314.3.peg.3027, 657314.3.peg.1112